metacyc:L-lyxose degradation in Escherichia coli K-12
Subsystem of Escherichia coli str. K-12 substr. MG1655 (brsynth/rpExtractSink), a genome-scale metabolic model of Escherichia coli K-12. It holds 3 reactions and 6 genes.
The model file names no subsystems; reactions are grouped by the subsystem or pathway that their identifiers have in BiGG, VMH, KEGG or MetaCyc, so a group may be only a fragment of its pathway.

- D-xylulose 5-phosphate <=> L-ribulose 5-phosphate in the cytoplasm. R3141C59B (EC 5.1.3.4), encoded by ARAD_ECOLI or SGBE_ECOLI or ULAF_ECOLI.
- L-xylulose + ATP => H(+) + L-xylulose 5-phosphate + ADP in the cytoplasm. R7454FA72 (EC 2.7.1.53), encoded by ARAB_ECOLI or LYXK_ECOLI.
- L-xylulose 5-phosphate => L-ribulose 5-phosphate in the cytoplasm. R6B50E9D9 (EC 5.-.-.-, 5.1.3.22), encoded by ULAE_ECOLI.